Metabolic pathways - Macrococcus equipercicus (part 1 of 5)
KEGG pathway mequ01100
Organism: Macrococcus equipercicus (Prokaryotes > Bacteria > Bacilli > Macrococcus)
Derived from the reference map by orthology, which does not show that the pathway is active here.
Only part of this genome's gene assignments is listed here.
Class: Pathway map

[Fatty acid biosynthesis, elongation (module M00083, complete in this genome)]
1. Acetyl-[acyl-carrier protein] + Malonyl-[acyl-carrier protein] <=> Acetoacetyl-[acp]. Acetyl-[acyl-carrier protein] + Malonyl-[acyl-carrier protein] <=> Acetoacetyl-[acp] + CO2 + Acyl-carrier protein (R04355, EC 2.3.1.179). Catalysed by 3-oxoacyl-[acyl-carrier-protein] synthase II: fabF (KFV11_03535).
2. Acetoacetyl-[acp] <=> (3R)-3-Hydroxybutanoyl-[acyl-carrier protein]. (3R)-3-Hydroxybutanoyl-[acyl-carrier protein] + NADP+ <=> Acetoacetyl-[acp] + NADPH + H+ (R04533, EC 1.1.1.100). Catalysed by 3-oxoacyl-[acyl-carrier protein] reductase: KFV11_02500, fabG (KFV11_04565), KFV11_04925.
3. (3R)-3-Hydroxybutanoyl-[acyl-carrier protein] <=> But-2-enoyl-[acyl-carrier protein]. (3R)-3-Hydroxybutanoyl-[acyl-carrier protein] <=> But-2-enoyl-[acyl-carrier protein] + H2O (R04428, EC 4.2.1.59). Catalysed by 3-hydroxyacyl-[acyl-carrier-protein] dehydratase: fabZ (KFV11_09960).
4. But-2-enoyl-[acyl-carrier protein] <=> Butyryl-[acp]. Butyryl-[acp] + NAD+ <=> But-2-enoyl-[acyl-carrier protein] + NADH + H+ (R04429, EC 1.3.1.9). Catalysed by enoyl-[acyl-carrier protein] reductase I: fabI (KFV11_03645). Alternatively: Butyryl-[acp] + NADP+ <=> But-2-enoyl-[acyl-carrier protein] + NADPH + H+ (R04430, EC 1.3.1.10). Catalysed by enoyl-[acyl-carrier protein] reductase I: fabI.
5. Butyryl-[acp] + Malonyl-[acyl-carrier protein] <=> 3-Oxohexanoyl-[acp]. Butyryl-[acp] + Malonyl-[acyl-carrier protein] <=> 3-Oxohexanoyl-[acp] + CO2 + Acyl-carrier protein (R04952, EC 2.3.1.179). Catalysed by 3-oxoacyl-[acyl-carrier-protein] synthase II: fabF.
6. 3-Oxohexanoyl-[acp] <=> (3R)-3-Hydroxyhexanoyl-[acyl-carrier protein]. (3R)-3-Hydroxyhexanoyl-[acyl-carrier protein] + NADP+ <=> 3-Oxohexanoyl-[acp] + NADPH + H+ (R04953, EC 1.1.1.100). Catalysed by 3-oxoacyl-[acyl-carrier protein] reductase: KFV11_02500, fabG, KFV11_04925.
7. (3R)-3-Hydroxyhexanoyl-[acyl-carrier protein] <=> trans-Hex-2-enoyl-[acp]. (3R)-3-Hydroxyhexanoyl-[acyl-carrier protein] <=> trans-Hex-2-enoyl-[acp] + H2O (R04954, EC 4.2.1.59). Catalysed by 3-hydroxyacyl-[acyl-carrier-protein] dehydratase: fabZ.
8. trans-Hex-2-enoyl-[acp] <=> Hexanoyl-[acp]. Hexanoyl-[acp] + NAD+ <=> trans-Hex-2-enoyl-[acp] + NADH + H+ (R04955, EC 1.3.1.9). Catalysed by enoyl-[acyl-carrier protein] reductase I: fabI. Alternatively: Hexanoyl-[acp] + NADP+ <=> trans-Hex-2-enoyl-[acp] + NADPH + H+ (R04956, EC 1.3.1.10). Catalysed by enoyl-[acyl-carrier protein] reductase I: fabI.
9. Hexanoyl-[acp] + Malonyl-[acyl-carrier protein] <=> 3-Oxooctanoyl-[acp]. Hexanoyl-[acp] + Malonyl-[acyl-carrier protein] <=> 3-Oxooctanoyl-[acp] + CO2 + Acyl-carrier protein (R04957, EC 2.3.1.179). Catalysed by 3-oxoacyl-[acyl-carrier-protein] synthase II: fabF.
10. 3-Oxooctanoyl-[acp] <=> (3R)-3-Hydroxyoctanoyl-[acyl-carrier protein]. (3R)-3-Hydroxyoctanoyl-[acyl-carrier protein] + NADP+ <=> 3-Oxooctanoyl-[acp] + NADPH + H+ (R04536, EC 1.1.1.100). Catalysed by 3-oxoacyl-[acyl-carrier protein] reductase: KFV11_02500, fabG, KFV11_04925.
11. (3R)-3-Hydroxyoctanoyl-[acyl-carrier protein] <=> trans-Oct-2-enoyl-[acp]. (3R)-3-Hydroxyoctanoyl-[acyl-carrier protein] <=> trans-Oct-2-enoyl-[acp] + H2O (R04537, EC 4.2.1.59). Catalysed by 3-hydroxyacyl-[acyl-carrier-protein] dehydratase: fabZ.
12. trans-Oct-2-enoyl-[acp] <=> Octanoyl-[acp]. Octanoyl-[acp] + NAD+ <=> trans-Oct-2-enoyl-[acp] + NADH + H+ (R04958, EC 1.3.1.9). Catalysed by enoyl-[acyl-carrier protein] reductase I: fabI. Alternatively: Octanoyl-[acp] + NADP+ <=> trans-Oct-2-enoyl-[acp] + NADPH + H+ (R04959, EC 1.3.1.10). Catalysed by enoyl-[acyl-carrier protein] reductase I: fabI.
13. Octanoyl-[acp] + Malonyl-[acyl-carrier protein] <=> 3-Oxodecanoyl-[acp]. Octanoyl-[acp] + Malonyl-[acyl-carrier protein] <=> 3-Oxodecanoyl-[acp] + CO2 + Acyl-carrier protein (R04960, EC 2.3.1.179). Catalysed by 3-oxoacyl-[acyl-carrier-protein] synthase II: fabF.
14. 3-Oxodecanoyl-[acp] <=> (3R)-3-Hydroxydecanoyl-[acyl-carrier protein]. (3R)-3-Hydroxydecanoyl-[acyl-carrier protein] + NADP+ <=> 3-Oxodecanoyl-[acp] + NADPH (R04534, EC 1.1.1.100). Catalysed by 3-oxoacyl-[acyl-carrier protein] reductase: KFV11_02500, fabG, KFV11_04925.
15. (3R)-3-Hydroxydecanoyl-[acyl-carrier protein] <=> trans-Dec-2-enoyl-[acp]. (3R)-3-Hydroxydecanoyl-[acyl-carrier protein] <=> trans-Dec-2-enoyl-[acp] + H2O (R04535, EC 4.2.1.59). Catalysed by 3-hydroxyacyl-[acyl-carrier-protein] dehydratase: fabZ.
16. trans-Dec-2-enoyl-[acp] <=> Decanoyl-[acp]. Decanoyl-[acp] + NAD+ <=> trans-Dec-2-enoyl-[acp] + NADH + H+ (R04961, EC 1.3.1.9). Catalysed by enoyl-[acyl-carrier protein] reductase I: fabI. Alternatively: Decanoyl-[acp] + NADP+ <=> trans-Dec-2-enoyl-[acp] + NADPH + H+ (R04962, EC 1.3.1.10). Catalysed by enoyl-[acyl-carrier protein] reductase I: fabI.
17. Decanoyl-[acp] + Malonyl-[acyl-carrier protein] <=> 3-Oxododecanoyl-[acp]. Decanoyl-[acp] + Malonyl-[acyl-carrier protein] <=> 3-Oxododecanoyl-[acp] + CO2 + Acyl-carrier protein (R04963, EC 2.3.1.179). Catalysed by 3-oxoacyl-[acyl-carrier-protein] synthase II: fabF.
18. 3-Oxododecanoyl-[acp] <=> (3R)-3-Hydroxydodecanoyl-[acyl-carrier protein]. (3R)-3-Hydroxydodecanoyl-[acyl-carrier protein] + NADP+ <=> 3-Oxododecanoyl-[acp] + NADPH + H+ (R04964, EC 1.1.1.100). Catalysed by 3-oxoacyl-[acyl-carrier protein] reductase: KFV11_02500, fabG, KFV11_04925.
19. (3R)-3-Hydroxydodecanoyl-[acyl-carrier protein] <=> trans-Dodec-2-enoyl-[acp]. (3R)-3-Hydroxydodecanoyl-[acyl-carrier protein] <=> trans-Dodec-2-enoyl-[acp] + H2O (R04965, EC 4.2.1.59). Catalysed by 3-hydroxyacyl-[acyl-carrier-protein] dehydratase: fabZ.
20. trans-Dodec-2-enoyl-[acp] <=> Dodecanoyl-[acyl-carrier protein]. Dodecanoyl-[acyl-carrier protein] + NAD+ <=> trans-Dodec-2-enoyl-[acp] + NADH + H+ (R04724, EC 1.3.1.9). Catalysed by enoyl-[acyl-carrier protein] reductase I: fabI. Alternatively: Dodecanoyl-[acyl-carrier protein] + NADP+ <=> trans-Dodec-2-enoyl-[acp] + NADPH + H+ (R04725, EC 1.3.1.10). Catalysed by enoyl-[acyl-carrier protein] reductase I: fabI.
21. Dodecanoyl-[acyl-carrier protein] + Malonyl-[acyl-carrier protein] <=> 3-Oxotetradecanoyl-[acp]. Dodecanoyl-[acyl-carrier protein] + Malonyl-[acyl-carrier protein] <=> 3-Oxotetradecanoyl-[acp] + CO2 + Acyl-carrier protein (R04726, EC 2.3.1.179). Catalysed by 3-oxoacyl-[acyl-carrier-protein] synthase II: fabF.
22. 3-Oxotetradecanoyl-[acp] <=> (3R)-3-Hydroxytetradecanoyl-[acyl-carrier protein]. (3R)-3-Hydroxytetradecanoyl-[acyl-carrier protein] + NADP+ <=> 3-Oxotetradecanoyl-[acp] + NADPH + H+ (R04566, EC 1.1.1.100). Catalysed by 3-oxoacyl-[acyl-carrier protein] reductase: KFV11_02500, fabG, KFV11_04925.
23. (3R)-3-Hydroxytetradecanoyl-[acyl-carrier protein] <=> trans-Tetradec-2-enoyl-[acp]. (3R)-3-Hydroxytetradecanoyl-[acyl-carrier protein] <=> trans-Tetradec-2-enoyl-[acp] + H2O (R04568, EC 4.2.1.59). Catalysed by 3-hydroxyacyl-[acyl-carrier-protein] dehydratase: fabZ.
24. trans-Tetradec-2-enoyl-[acp] <=> Tetradecanoyl-[acp]. Tetradecanoyl-[acp] + NAD+ <=> trans-Tetradec-2-enoyl-[acp] + NADH + H+ (R04966, EC 1.3.1.9). Catalysed by enoyl-[acyl-carrier protein] reductase I: fabI. Alternatively: Tetradecanoyl-[acp] + NADP+ <=> trans-Tetradec-2-enoyl-[acp] + NADPH + H+ (R04967, EC 1.3.1.10). Catalysed by enoyl-[acyl-carrier protein] reductase I: fabI.
25. Tetradecanoyl-[acp] + Malonyl-[acyl-carrier protein] <=> 3-Oxohexadecanoyl-[acp]. Tetradecanoyl-[acp] + Malonyl-[acyl-carrier protein] <=> 3-Oxohexadecanoyl-[acp] + CO2 + Acyl-carrier protein (R04968, EC 2.3.1.179). Catalysed by 3-oxoacyl-[acyl-carrier-protein] synthase II: fabF.
26. 3-Oxohexadecanoyl-[acp] <=> (3R)-3-Hydroxypalmitoyl-[acyl-carrier protein]. (3R)-3-Hydroxypalmitoyl-[acyl-carrier protein] + NADP+ <=> 3-Oxohexadecanoyl-[acp] + NADPH + H+ (R04543, EC 1.1.1.100). Catalysed by 3-oxoacyl-[acyl-carrier protein] reductase: KFV11_02500, fabG, KFV11_04925.
27. (3R)-3-Hydroxypalmitoyl-[acyl-carrier protein] <=> trans-Hexadec-2-enoyl-[acp]. (3R)-3-Hydroxypalmitoyl-[acyl-carrier protein] <=> trans-Hexadec-2-enoyl-[acp] + H2O (R04544, EC 4.2.1.59). Catalysed by 3-hydroxyacyl-[acyl-carrier-protein] dehydratase: fabZ.
28. trans-Hexadec-2-enoyl-[acp] <=> Hexadecanoyl-[acp]. Hexadecanoyl-[acp] + NAD+ <=> trans-Hexadec-2-enoyl-[acp] + NADH + H+ (R04969, EC 1.3.1.9). Catalysed by enoyl-[acyl-carrier protein] reductase I: fabI. Alternatively: Hexadecanoyl-[acp] + NADP+ <=> trans-Hexadec-2-enoyl-[acp] + NADPH + H+ (R04970, EC 1.3.1.10). Catalysed by enoyl-[acyl-carrier protein] reductase I: fabI.

[Tetrahydrofolate biosynthesis, GTP => THF (module M00126, complete in this genome)]
1. GTP <=> Formamidopyrimidine nucleoside triphosphate. GTP + H2O <=> Formamidopyrimidine nucleoside triphosphate (R00428, EC 3.5.4.16). Catalysed by GTP cyclohydrolase IB: KFV11_10620.
2. Formamidopyrimidine nucleoside triphosphate <=> 2,5-Diaminopyrimidine nucleoside triphosphate. Formamidopyrimidine nucleoside triphosphate + H2O <=> 2,5-Diaminopyrimidine nucleoside triphosphate + Formate (R05046, EC 3.5.4.16). Catalysed by GTP cyclohydrolase IB: KFV11_10620.
3. 2,5-Diaminopyrimidine nucleoside triphosphate <=> 2,5-Diamino-6-(5'-triphosphoryl-3',4'-trihydroxy-2'-oxopentyl)-amino-4-oxopyrimidine (R05048, EC 3.5.4.16). Catalysed by GTP cyclohydrolase IB: KFV11_10620.
4. 2,5-Diamino-6-(5'-triphosphoryl-3',4'-trihydroxy-2'-oxopentyl)-amino-4-oxopyrimidine <=> 7,8-Dihydroneopterin 3'-triphosphate. 7,8-Dihydroneopterin 3'-triphosphate + H2O <=> 2,5-Diamino-6-(5'-triphosphoryl-3',4'-trihydroxy-2'-oxopentyl)-amino-4-oxopyrimidine (R04639, EC 3.5.4.16). Catalysed by GTP cyclohydrolase IB: KFV11_10620.
5. 7,8-Dihydroneopterin 3'-triphosphate <=> Dihydroneopterin phosphate. Reaction R04638.
6. Dihydroneopterin phosphate <=> 7,8-Dihydroneopterin. Reaction R04621.
- Alternative to steps 5-6: 7,8-Dihydroneopterin 3'-triphosphate <=> 7,8-Dihydroneopterin. 7,8-Dihydroneopterin 3'-triphosphate + 3 H2O <=> 7,8-Dihydroneopterin + 3 Orthophosphate (R04620, EC 3.1.3.1). Catalysed by alkaline phosphatase: KFV11_03055.
7. 7,8-Dihydroneopterin <=> 6-(Hydroxymethyl)-7,8-dihydropterin. 7,8-Dihydroneopterin <=> Glycolaldehyde + 6-(Hydroxymethyl)-7,8-dihydropterin (R03504, EC 4.1.2.25). Catalysed by 7,8-dihydroneopterin aldolase/epimerase/oxygenase: folB (KFV11_11015).
8. 6-(Hydroxymethyl)-7,8-dihydropterin <=> 6-Hydroxymethyl-7,8-dihydropterin diphosphate. ATP + 6-(Hydroxymethyl)-7,8-dihydropterin <=> AMP + 6-Hydroxymethyl-7,8-dihydropterin diphosphate (R03503, EC 2.7.6.3). Catalysed by 2-amino-4-hydroxy-6-hydroxymethyldihydropteridine diphosphokinase: folK (KFV11_11010).
9. From the product of step 7: 6-(Hydroxymethyl)-7,8-dihydropterin <=> Dihydropteroate. 6-(Hydroxymethyl)-7,8-dihydropterin + 4-Aminobenzoate <=> Dihydropteroate + H2O (R03066, EC 2.5.1.15). Catalysed by dihydropteroate synthase: folP (KFV11_11020).
10. From the product of step 8: 6-Hydroxymethyl-7,8-dihydropterin diphosphate <=> Dihydropteroate. 6-Hydroxymethyl-7,8-dihydropterin diphosphate + 4-Aminobenzoate <=> Diphosphate + Dihydropteroate (R03067, EC 2.5.1.15). Catalysed by dihydropteroate synthase: folP.
11. Dihydropteroate <=> Dihydrofolate. ATP + Dihydropteroate + L-Glutamate <=> ADP + Orthophosphate + Dihydrofolate (R02237, EC 6.3.2.12, 6.3.2.17). Catalysed by dihydrofolate synthase / folylpolyglutamate synthase: KFV11_07285.
12. Dihydrofolate <=> Tetrahydrofolate. Tetrahydrofolate + NAD+ <=> Dihydrofolate + NADH + H+ (R00936, EC 1.5.1.3). Catalysed by dihydrofolate reductase: KFV11_05960. Alternatively: Tetrahydrofolate + NADP+ <=> Dihydrofolate + NADPH + H+ (R00939, EC 1.5.1.3). Catalysed by dihydrofolate reductase: KFV11_05960.

[Pentose phosphate pathway (Pentose phosphate cycle) (module M00004, complete in this genome)]
1. beta-D-Glucose 6-phosphate <=> D-Glucono-1,5-lactone 6-phosphate. beta-D-Glucose 6-phosphate + NADP+ <=> D-Glucono-1,5-lactone 6-phosphate + NADPH + H+ (R02736, EC 1.1.1.363, 1.1.1.49). Catalysed by glucose-6-phosphate 1-dehydrogenase: KFV11_06355. Alternatively: beta-D-Glucose 6-phosphate + NAD+ <=> D-Glucono-1,5-lactone 6-phosphate + NADH + H+ (R10907, EC 1.1.1.363). Catalysed by glucose-6-phosphate 1-dehydrogenase: KFV11_06355.
2. D-Glucono-1,5-lactone 6-phosphate <=> 6-Phospho-D-gluconate. D-Glucono-1,5-lactone 6-phosphate + H2O <=> 6-Phospho-D-gluconate (R02035, EC 3.1.1.31). Catalysed by 6-phosphogluconolactonase: KFV11_09450.
3. 6-Phospho-D-gluconate <=> D-Ribulose 5-phosphate. 6-Phospho-D-gluconate + NADP+ <=> D-Ribulose 5-phosphate + CO2 + NADPH + H+ (R01528, EC 1.1.1.44). Catalysed by 6-phosphogluconate dehydrogenase: gndA (KFV11_06370). Alternatively: 6-Phospho-D-gluconate + NAD+ <=> D-Ribulose 5-phosphate + CO2 + NADH + H+ (R10221, EC 1.1.1.343). Catalysed by 6-phosphogluconate dehydrogenase: gndA.
4. D-Ribulose 5-phosphate <=> D-Xylulose 5-phosphate (R01529, EC 5.1.3.1). Catalysed by ribulose-phosphate 3-epimerase: KFV11_04505.
5. From the product of step 3: D-Ribulose 5-phosphate <=> D-Ribose 5-phosphate. D-Ribose 5-phosphate <=> D-Ribulose 5-phosphate (R01056, EC 5.3.1.6). Catalysed by ribose 5-phosphate isomerase B: rpiB (KFV11_10045).
6. D-Ribose 5-phosphate + D-Xylulose 5-phosphate <=> Sedoheptulose 7-phosphate + D-Glyceraldehyde 3-phosphate. Sedoheptulose 7-phosphate + D-Glyceraldehyde 3-phosphate <=> D-Ribose 5-phosphate + D-Xylulose 5-phosphate (R01641, EC 2.2.1.1). Catalysed by transketolase: tkt (KFV11_05540).
7. Sedoheptulose 7-phosphate + D-Glyceraldehyde 3-phosphate <=> D-Erythrose 4-phosphate + D-Fructose 6-phosphate (R08575, EC 2.2.1.2). Catalysed by transaldolase: KFV11_08275.
8. D-Erythrose 4-phosphate + D-Xylulose 5-phosphate <=> D-Fructose 6-phosphate + D-Glyceraldehyde 3-phosphate. D-Fructose 6-phosphate + D-Glyceraldehyde 3-phosphate <=> D-Erythrose 4-phosphate + D-Xylulose 5-phosphate (R01067, EC 2.2.1.1). Catalysed by transketolase: tkt.
9. D-Fructose 6-phosphate <=> alpha-D-Glucose 6-phosphate. alpha-D-Glucose 6-phosphate <=> D-Fructose 6-phosphate (R13199, EC 5.3.1.9). Catalysed by glucose-6-phosphate isomerase: KFV11_03445.
10. alpha-D-Glucose 6-phosphate <=> beta-D-Glucose 6-phosphate (R02739, EC 5.3.1.9). Catalysed by glucose-6-phosphate isomerase: KFV11_03445.

[De novo purine biosynthesis, PRPP + glutamine => IMP (module M00048, complete in this genome)]
1. 5-Phospho-alpha-D-ribose 1-diphosphate + L-Glutamine <=> 5-Phosphoribosylamine. 5-Phosphoribosylamine + Diphosphate + L-Glutamate <=> L-Glutamine + 5-Phospho-alpha-D-ribose 1-diphosphate + H2O (R01072, EC 2.4.2.14). Catalysed by amidophosphoribosyltransferase: KFV11_03880.
2. 5-Phosphoribosylamine <=> 5'-Phosphoribosylglycinamide. ATP + 5-Phosphoribosylamine + Glycine <=> ADP + Orthophosphate + 5'-Phosphoribosylglycinamide (R04144, EC 6.3.4.13). Catalysed by phosphoribosylamine---glycine ligase: KFV11_03900.
3. 5'-Phosphoribosylglycinamide <=> 5'-Phosphoribosyl-N-formylglycinamide. 10-Formyltetrahydrofolate + 5'-Phosphoribosylglycinamide <=> Tetrahydrofolate + 5'-Phosphoribosyl-N-formylglycinamide (R04325, EC 2.1.2.2). Catalysed by phosphoribosylglycinamide formyltransferase 1: purN (KFV11_03890).
4. 5'-Phosphoribosyl-N-formylglycinamide <=> 2-(Formamido)-N1-(5'-phosphoribosyl)acetamidine. ATP + 5'-Phosphoribosyl-N-formylglycinamide + L-Glutamine + H2O <=> ADP + Orthophosphate + 2-(Formamido)-N1-(5'-phosphoribosyl)acetamidine + L-Glutamate (R04463, EC 6.3.5.3). Catalysed by phosphoribosylformylglycinamidine synthase subunit PurS: purS (KFV11_03865); phosphoribosylformylglycinamidine synthase subunit PurQ / glutaminase: purQ (KFV11_03870); phosphoribosylformylglycinamidine synthase subunit PurL: purL (KFV11_03875).
5. 2-(Formamido)-N1-(5'-phosphoribosyl)acetamidine <=> Aminoimidazole ribotide. ATP + 2-(Formamido)-N1-(5'-phosphoribosyl)acetamidine <=> ADP + Orthophosphate + Aminoimidazole ribotide (R04208, EC 6.3.3.1). Catalysed by phosphoribosylformylglycinamidine cyclo-ligase: KFV11_03885.
6. Aminoimidazole ribotide <=> 5-Carboxyamino-1-(5-phospho-D-ribosyl)imidazole. ATP + Aminoimidazole ribotide + HCO3- <=> ADP + Orthophosphate + 5-Carboxyamino-1-(5-phospho-D-ribosyl)imidazole (R07404, EC 6.3.4.18). Catalysed by 5-(carboxyamino)imidazole ribonucleotide synthase: purK (KFV11_03855).
7. 5-Carboxyamino-1-(5-phospho-D-ribosyl)imidazole <=> 1-(5-Phospho-D-ribosyl)-5-amino-4-imidazolecarboxylate (R07405, EC 5.4.99.18). Catalysed by 5-(carboxyamino)imidazole ribonucleotide mutase: purE (KFV11_03850).
8. 1-(5-Phospho-D-ribosyl)-5-amino-4-imidazolecarboxylate <=> 1-(5'-Phosphoribosyl)-5-amino-4-(N-succinocarboxamide)-imidazole. ATP + 1-(5-Phospho-D-ribosyl)-5-amino-4-imidazolecarboxylate + L-Aspartate <=> ADP + Orthophosphate + 1-(5'-Phosphoribosyl)-5-amino-4-(N-succinocarboxamide)-imidazole (R04591, EC 6.3.2.6). Catalysed by phosphoribosylaminoimidazole-succinocarboxamide synthase: KFV11_03860.
9. 1-(5'-Phosphoribosyl)-5-amino-4-(N-succinocarboxamide)-imidazole <=> 1-(5'-Phosphoribosyl)-5-amino-4-imidazolecarboxamide. 1-(5'-Phosphoribosyl)-5-amino-4-(N-succinocarboxamide)-imidazole <=> Fumarate + 1-(5'-Phosphoribosyl)-5-amino-4-imidazolecarboxamide (R04559, EC 4.3.2.2). Catalysed by adenylosuccinate lyase: purB (KFV11_09360).
10. 1-(5'-Phosphoribosyl)-5-amino-4-imidazolecarboxamide <=> 1-(5'-Phosphoribosyl)-5-formamido-4-imidazolecarboxamide. 10-Formyltetrahydrofolate + 1-(5'-Phosphoribosyl)-5-amino-4-imidazolecarboxamide <=> Tetrahydrofolate + 1-(5'-Phosphoribosyl)-5-formamido-4-imidazolecarboxamide (R04560, EC 2.1.2.3). Catalysed by phosphoribosylaminoimidazolecarboxamide formyltransferase / IMP cyclohydrolase: purH (KFV11_03895).
11. 1-(5'-Phosphoribosyl)-5-formamido-4-imidazolecarboxamide <=> IMP. IMP + H2O <=> 1-(5'-Phosphoribosyl)-5-formamido-4-imidazolecarboxamide (R01127, EC 3.5.4.10). Catalysed by phosphoribosylaminoimidazolecarboxamide formyltransferase / IMP cyclohydrolase: purH.

[Methionine salvage pathway (module M00034, complete in this genome)]
1. L-Methionine <=> S-Adenosyl-L-methionine. Orthophosphate + Diphosphate + S-Adenosyl-L-methionine <=> ATP + L-Methionine + H2O (R00177, EC 2.5.1.6). Catalysed by S-adenosylmethionine synthetase: metK (KFV11_08310).
2. S-Adenosyl-L-methionine <=> S-Adenosylmethioninamine. S-Adenosyl-L-methionine + H+ <=> S-Adenosylmethioninamine + CO2 (R00178, EC 4.1.1.50). Catalysed by S-adenosylmethionine decarboxylase: KFV11_09460.
3. S-Adenosylmethioninamine <=> 5'-Methylthioadenosine. S-Adenosylmethioninamine + Putrescine <=> 5'-Methylthioadenosine + Spermidine (R01920, EC 2.5.1.16). Catalysed by spermidine synthase: speE (KFV11_09465).
4. 5'-Methylthioadenosine <=> 5-Methylthio-D-ribose. 5'-Methylthioadenosine + H2O <=> Adenine + 5-Methylthio-D-ribose (R01401, EC 3.2.2.9). Catalysed by adenosylhomocysteine nucleosidase: mtnN (KFV11_07025).
5. 5-Methylthio-D-ribose <=> S-Methyl-5-thio-D-ribose 1-phosphate. ATP + 5-Methylthio-D-ribose <=> ADP + S-Methyl-5-thio-D-ribose 1-phosphate (R04143, EC 2.7.1.100). Catalysed by 5-methylthioribose kinase: mtnK (KFV11_01845).
- Alternative to steps 4-5: 5'-Methylthioadenosine <=> S-Methyl-5-thio-D-ribose 1-phosphate. 5'-Methylthioadenosine + Orthophosphate <=> Adenine + S-Methyl-5-thio-D-ribose 1-phosphate (R01402, EC 2.4.2.28). Catalysed by purine-nucleoside/S-methyl-5'-thioadenosine phosphorylase / adenosine deaminase: pgeF (KFV11_04260).
6. S-Methyl-5-thio-D-ribose 1-phosphate <=> S-Methyl-5-thio-D-ribulose 1-phosphate (R04420, EC 5.3.1.23). Catalysed by methylthioribose-1-phosphate isomerase: mtnA (KFV11_01850).
7. S-Methyl-5-thio-D-ribulose 1-phosphate <=> 2,3-Diketo-5-methylthiopentyl-1-phosphate. S-Methyl-5-thio-D-ribulose 1-phosphate <=> 2,3-Diketo-5-methylthiopentyl-1-phosphate + H2O (R07392, EC 4.2.1.109). Catalysed by methylthioribulose-1-phosphate dehydratase: mtnB (KFV11_01865).
8. 2,3-Diketo-5-methylthiopentyl-1-phosphate <=> 2-Hydroxy-3-keto-5-methylthiopentenyl-1-phosphate (R07393, EC 5.3.2.5). Catalysed by 2,3-diketo-5-methylthiopentyl-1-phosphate enolase: KFV11_01855.
9. 2-Hydroxy-3-keto-5-methylthiopentenyl-1-phosphate <=> 1,2-Dihydroxy-5-(methylthio)pent-1-en-3-one. 2-Hydroxy-3-keto-5-methylthiopentenyl-1-phosphate + H2O <=> 1,2-Dihydroxy-5-(methylthio)pent-1-en-3-one + Orthophosphate (R07394, EC 3.1.3.87). Catalysed by 2-hydroxy-3-keto-5-methylthiopentenyl-1-phosphate phosphatase: KFV11_01860.
10. 1,2-Dihydroxy-5-(methylthio)pent-1-en-3-one <=> 4-Methylthio-2-oxobutanoic acid. 1,2-Dihydroxy-5-(methylthio)pent-1-en-3-one + Oxygen <=> 4-Methylthio-2-oxobutanoic acid + Formate (R07364, EC 1.13.11.54). Catalysed by 1,2-dihydroxy-3-keto-5-methylthiopentene dioxygenase: KFV11_01870.
11. 4-Methylthio-2-oxobutanoic acid => L-Methionine. L-Glutamine + 4-Methylthio-2-oxobutanoic acid <=> 2-Oxoglutaramate + L-Methionine (R12507, EC 2.6.1.117). Catalysed by L-glutamine---4-(methylsulfanyl)-2-oxobutanoate aminotransferase: KFV11_01080.

[Glycolysis (Embden-Meyerhof pathway), glucose => pyruvate (module M00001, complete in this genome)]
1. alpha-D-Glucose <=> alpha-D-Glucose 6-phosphate. ATP + alpha-D-Glucose <=> ADP + alpha-D-Glucose 6-phosphate (R01786, EC 2.7.1.2). Catalysed by glucokinase: KFV11_06600.
2. alpha-D-Glucose 6-phosphate <=> D-Fructose 6-phosphate. Reaction R13199 (KFV11_03445), as in step 9 of module M00004.
3. D-Fructose 6-phosphate <=> D-Fructose 1,6-bisphosphate. ATP + D-Fructose 6-phosphate <=> ADP + D-Fructose 1,6-bisphosphate (R00756, EC 2.7.1.11). Catalysed by 6-phosphofructokinase 1: pfkA (KFV11_07690).
4. D-Fructose 1,6-bisphosphate <=> Glycerone phosphate + D-Glyceraldehyde 3-phosphate (R01068, EC 4.1.2.13). Catalysed by fructose-bisphosphate aldolase, class II: KFV11_10100.
5. Glycerone phosphate <=> D-Glyceraldehyde 3-phosphate. D-Glyceraldehyde 3-phosphate <=> Glycerone phosphate (R01015, EC 5.3.1.1). Catalysed by triosephosphate isomerase (TIM): tpiA (KFV11_03090).
6. D-Glyceraldehyde 3-phosphate <=> 3-Phospho-D-glyceroyl phosphate. D-Glyceraldehyde 3-phosphate + Orthophosphate + NAD+ <=> 3-Phospho-D-glyceroyl phosphate + NADH + H+ (R01061, EC 1.2.1.12, 1.2.1.59). Catalysed by glyceraldehyde 3-phosphate dehydrogenase (phosphorylating): gap (KFV11_03080); glyceraldehyde-3-phosphate dehydrogenase (NAD(P)+) (phosphorylating): KFV11_07640. Alternatively: D-Glyceraldehyde 3-phosphate + Orthophosphate + NADP+ <=> 3-Phospho-D-glyceroyl phosphate + NADPH + H+ (R01063, EC 1.2.1.59). Catalysed by glyceraldehyde-3-phosphate dehydrogenase (NAD(P)+) (phosphorylating): KFV11_07640.
7. 3-Phospho-D-glyceroyl phosphate <=> 3-Phospho-D-glycerate. ATP + 3-Phospho-D-glycerate <=> ADP + 3-Phospho-D-glyceroyl phosphate (R01512, EC 2.7.2.3). Catalysed by phosphoglycerate kinase: KFV11_03085.
8. 3-Phospho-D-glycerate <=> 2-Phospho-D-glycerate. 2-Phospho-D-glycerate <=> 3-Phospho-D-glycerate (R01518, EC 5.4.2.11, 5.4.2.12). Catalysed by 2,3-bisphosphoglycerate-dependent phosphoglycerate mutase: KFV11_00410; 2,3-bisphosphoglycerate-independent phosphoglycerate mutase: gpmI (KFV11_03095).
9. 2-Phospho-D-glycerate <=> Phosphoenolpyruvate. 2-Phospho-D-glycerate <=> Phosphoenolpyruvate + H2O (R00658, EC 4.2.1.11). Catalysed by enolase 1/2/3: eno (KFV11_03100).
10. Phosphoenolpyruvate <=> Pyruvate. ATP + Pyruvate <=> ADP + Phosphoenolpyruvate (R00200, EC 2.7.1.40). Catalysed by pyruvate kinase: pyk (KFV11_07685).

[Riboflavin biosynthesis, plants and bacteria, GTP => riboflavin/FMN/FAD (module M00125, complete in this genome)]
1. GTP <=> 2,5-Diamino-6-(5-phospho-D-ribosylamino)pyrimidin-4(3H)-one. GTP + 4 H2O <=> Formate + 2,5-Diamino-6-(5-phospho-D-ribosylamino)pyrimidin-4(3H)-one + 2 Orthophosphate (R00425, EC 3.5.4.25). Catalysed by 3,4-dihydroxy 2-butanone 4-phosphate synthase / GTP cyclohydrolase II: ribA (KFV11_08150).
2. 2,5-Diamino-6-(5-phospho-D-ribosylamino)pyrimidin-4(3H)-one <=> 5-Amino-6-(5'-phosphoribosylamino)uracil. 2,5-Diamino-6-(5-phospho-D-ribosylamino)pyrimidin-4(3H)-one + H2O <=> 5-Amino-6-(5'-phosphoribosylamino)uracil + Ammonia (R03459, EC 3.5.4.26). Catalysed by diaminohydroxyphosphoribosylaminopyrimidine deaminase / 5-amino-6-(5-phosphoribosylamino)uracil reductase: ribD (KFV11_08160).
3. 5-Amino-6-(5'-phosphoribosylamino)uracil <=> 5-Amino-6-(5'-phospho-D-ribitylamino)uracil. 5-Amino-6-(5'-phospho-D-ribitylamino)uracil + NADP+ <=> 5-Amino-6-(5'-phosphoribosylamino)uracil + NADPH + H+ (R03458, EC 1.1.1.193). Catalysed by diaminohydroxyphosphoribosylaminopyrimidine deaminase / 5-amino-6-(5-phosphoribosylamino)uracil reductase: ribD.
4. 5-Amino-6-(5'-phospho-D-ribitylamino)uracil <=> 5-Amino-6-(1-D-ribitylamino)uracil. 5-Amino-6-(5'-phospho-D-ribitylamino)uracil + H2O <=> 5-Amino-6-(1-D-ribitylamino)uracil + Orthophosphate (R07280, EC 3.1.3.104). Catalysed by 5-amino-6-(5-phospho-D-ribitylamino)uracil phosphatase: KFV11_03505.
5. New starting compound: D-Ribulose 5-phosphate <=> L-3,4-Dihydroxybutan-2-one 4-phosphate. D-Ribulose 5-phosphate <=> L-3,4-Dihydroxybutan-2-one 4-phosphate + Formate (R07281, EC 4.1.99.12). Catalysed by 3,4-dihydroxy 2-butanone 4-phosphate synthase / GTP cyclohydrolase II: ribA.
6. 5-Amino-6-(1-D-ribitylamino)uracil + L-3,4-Dihydroxybutan-2-one 4-phosphate <=> 6,7-Dimethyl-8-(D-ribityl)lumazine. 5-Amino-6-(1-D-ribitylamino)uracil + L-3,4-Dihydroxybutan-2-one 4-phosphate <=> 6,7-Dimethyl-8-(D-ribityl)lumazine + 2 H2O + Orthophosphate (R04457, EC 2.5.1.78). Catalysed by 6,7-dimethyl-8-ribityllumazine synthase: KFV11_08145.
7. 6,7-Dimethyl-8-(D-ribityl)lumazine <=> Riboflavin. 2 6,7-Dimethyl-8-(D-ribityl)lumazine <=> Riboflavin + 5-Amino-6-(1-D-ribitylamino)uracil (R00066, EC 2.5.1.9). Catalysed by riboflavin synthase: KFV11_08155.
8. Riboflavin <=> FMN. ATP + Riboflavin <=> ADP + FMN (R00549, EC 2.7.1.26). Catalysed by riboflavin kinase / FMN adenylyltransferase: ribF (KFV11_04875).
9. FMN <=> FAD. ATP + FMN <=> Diphosphate + FAD (R00161, EC 2.7.7.2). Catalysed by riboflavin kinase / FMN adenylyltransferase: ribF.

[Gluconeogenesis, oxaloacetate => fructose-6P (module M00003, complete in this genome)]
1. Oxaloacetate <=> Phosphoenolpyruvate. ATP + Oxaloacetate <=> ADP + Phosphoenolpyruvate + CO2 (R00341, EC 4.1.1.49). Catalysed by phosphoenolpyruvate carboxykinase (ATP): pckA (KFV11_08315).
2. Phosphoenolpyruvate <=> 2-Phospho-D-glycerate. Reaction R00658 (eno), as in step 9 of module M00001.
3. 2-Phospho-D-glycerate <=> 3-Phospho-D-glycerate. Reaction R01518 (KFV11_00410, gpmI), as in step 8 of module M00001.
4. 3-Phospho-D-glycerate <=> 3-Phospho-D-glyceroyl phosphate. Reaction R01512 (KFV11_03085), as in step 7 of module M00001.
5. 3-Phospho-D-glyceroyl phosphate <=> D-Glyceraldehyde 3-phosphate. Reaction R01061 (gap, KFV11_07640), as in step 6 of module M00001. Alternatively: Reaction R01063 (KFV11_07640), as in step 6 of module M00001.
6. D-Glyceraldehyde 3-phosphate <=> Glycerone phosphate. Reaction R01015 (tpiA), as in step 5 of module M00001.
7. Glycerone phosphate + D-Glyceraldehyde 3-phosphate <=> D-Fructose 1,6-bisphosphate. Reaction R01068 (KFV11_10100), as in step 4 of module M00001.
8. D-Fructose 1,6-bisphosphate <=> D-Fructose 6-phosphate. D-Fructose 1,6-bisphosphate + H2O <=> D-Fructose 6-phosphate + Orthophosphate (R00762, EC 3.1.3.11). Catalysed by fructose-1,6-bisphosphatase II: glpX (KFV11_10085).

[C5 isoprenoid biosynthesis, non-mevalonate pathway (module M00096, complete in this genome)]
1. D-Glyceraldehyde 3-phosphate + Pyruvate <=> 1-Deoxy-D-xylulose 5-phosphate. Pyruvate + D-Glyceraldehyde 3-phosphate <=> 1-Deoxy-D-xylulose 5-phosphate + CO2 (R05636, EC 2.2.1.7). Catalysed by 1-deoxy-D-xylulose-5-phosphate synthase: dxs (KFV11_06460).
2. 1-Deoxy-D-xylulose 5-phosphate <=> 2-C-Methyl-D-erythritol 4-phosphate. 2-C-Methyl-D-erythritol 4-phosphate + NADP+ <=> 1-Deoxy-D-xylulose 5-phosphate + NADPH + H+ (R05688, EC 1.1.1.267). Catalysed by 1-deoxy-D-xylulose-5-phosphate reductoisomerase: dxr (KFV11_04795).
3. 2-C-Methyl-D-erythritol 4-phosphate <=> 4-(Cytidine 5'-diphospho)-2-C-methyl-D-erythritol. 2-C-Methyl-D-erythritol 4-phosphate + CTP <=> 4-(Cytidine 5'-diphospho)-2-C-methyl-D-erythritol + Diphosphate (R05633, EC 2.7.7.60). Catalysed by 2-C-methyl-D-erythritol 4-phosphate cytidylyltransferase: ispD (KFV11_10845).
4. 4-(Cytidine 5'-diphospho)-2-C-methyl-D-erythritol <=> 2-Phospho-4-(cytidine 5'-diphospho)-2-C-methyl-D-erythritol. 4-(Cytidine 5'-diphospho)-2-C-methyl-D-erythritol + ATP <=> 2-Phospho-4-(cytidine 5'-diphospho)-2-C-methyl-D-erythritol + ADP (R05634, EC 2.7.1.148). Catalysed by 4-diphosphocytidyl-2-C-methyl-D-erythritol kinase: KFV11_11115.
5. 2-Phospho-4-(cytidine 5'-diphospho)-2-C-methyl-D-erythritol <=> 2-C-Methyl-D-erythritol 2,4-cyclodiphosphate. 2-Phospho-4-(cytidine 5'-diphospho)-2-C-methyl-D-erythritol <=> 2-C-Methyl-D-erythritol 2,4-cyclodiphosphate + CMP (R05637, EC 4.6.1.12). Catalysed by 2-C-methyl-D-erythritol 2,4-cyclodiphosphate synthase: KFV11_10840.
6. 2-C-Methyl-D-erythritol 2,4-cyclodiphosphate <=> 1-Hydroxy-2-methyl-2-butenyl 4-diphosphate. 2-C-Methyl-D-erythritol 2,4-cyclodiphosphate + 2 Reduced ferredoxin <=> 1-Hydroxy-2-methyl-2-butenyl 4-diphosphate + H2O + 2 Oxidized ferredoxin (R08689, EC 1.17.7.1). Catalysed by (E)-4-hydroxy-3-methylbut-2-enyl-diphosphate synthase: ispG (KFV11_06665). Alternatively: 1-Hydroxy-2-methyl-2-butenyl 4-diphosphate + H2O + Oxidized flavodoxin <=> 2-C-Methyl-D-erythritol 2,4-cyclodiphosphate + Reduced flavodoxin (R10859, EC 1.17.7.3). Catalysed by (E)-4-hydroxy-3-methylbut-2-enyl-diphosphate synthase: ispG.
7. 1-Hydroxy-2-methyl-2-butenyl 4-diphosphate <=> Isopentenyl diphosphate. 1-Hydroxy-2-methyl-2-butenyl 4-diphosphate + 2 Reduced ferredoxin + 2 H+ <=> Isopentenyl diphosphate + 2 Oxidized ferredoxin + H2O (R05884, EC 1.17.7.4). Catalysed by 4-hydroxy-3-methylbut-2-en-1-yl diphosphate reductase: KFV11_06700.
8. Isopentenyl diphosphate <=> Dimethylallyl diphosphate (R01123, EC 5.3.3.2). Catalysed by isopentenyl-diphosphate Delta-isomerase: fni (KFV11_00680).

[Deoxyribonucleotide biosynthesis, ADP/GDP/CDP/UDP => dATP/dGTP/dCTP/dUTP (module M00053, complete in this genome)]
1. ADP <=> dADP. dADP + Thioredoxin disulfide + H2O <=> Thioredoxin + ADP (R02017, EC 1.17.4.1). Catalysed by ribonucleoside-diphosphate reductase alpha chain: nrdE (KFV11_02860); ribonucleoside-diphosphate reductase beta chain: nrdF (KFV11_02865).
2. dADP <=> dATP. ATP + dADP <=> ADP + dATP (R01137, EC 2.7.4.6). Catalysed by nucleoside-diphosphate kinase: ndk (KFV11_06165).
3. New starting compound: GDP <=> dGDP. dGDP + Thioredoxin disulfide + H2O <=> GDP + Thioredoxin (R02019, EC 1.17.4.1). Catalysed by ribonucleoside-diphosphate reductase alpha chain: nrdE; ribonucleoside-diphosphate reductase beta chain: nrdF.
4. dGDP <=> dGTP. ATP + dGDP <=> ADP + dGTP (R01857, EC 2.7.4.6). Catalysed by nucleoside-diphosphate kinase: ndk.
5. New starting compound: CDP <=> dCDP. dCDP + Thioredoxin disulfide + H2O <=> Thioredoxin + CDP (R02024, EC 1.17.4.1). Catalysed by ribonucleoside-diphosphate reductase alpha chain: nrdE; ribonucleoside-diphosphate reductase beta chain: nrdF.
6. dCDP <=> dCTP. ATP + dCDP <=> ADP + dCTP (R02326, EC 2.7.4.6). Catalysed by nucleoside-diphosphate kinase: ndk.
7. New starting compound: UDP <=> dUDP. dUDP + Thioredoxin disulfide + H2O <=> Thioredoxin + UDP (R02018, EC 1.17.4.1). Catalysed by ribonucleoside-diphosphate reductase alpha chain: nrdE; ribonucleoside-diphosphate reductase beta chain: nrdF.
8. dUDP <=> dUTP. ATP + dUDP <=> ADP + dUTP (R02331, EC 2.7.4.6). Catalysed by nucleoside-diphosphate kinase: ndk.

[PreQ1 biosynthesis, GTP => 7-Aminomethyl-7-deazaguanine (module M00988, complete in this genome)]
1. GTP <=> Formamidopyrimidine nucleoside triphosphate. Reaction R00428 (KFV11_10620), as in step 1 of module M00126.
2. Formamidopyrimidine nucleoside triphosphate <=> 2,5-Diaminopyrimidine nucleoside triphosphate. Reaction R05046 (KFV11_10620), as in step 2 of module M00126.
3. 2,5-Diaminopyrimidine nucleoside triphosphate <=> 2,5-Diamino-6-(5'-triphosphoryl-3',4'-trihydroxy-2'-oxopentyl)-amino-4-oxopyrimidine. Reaction R05048 (KFV11_10620), as in step 3 of module M00126.
